choline biosynthesis I in an organism or community that the file does not name
Subsystem of filtered-Reactions.tbl (DriesClose/Validation-PaRMMoSaHN), a genome-scale metabolic model of an organism or community that the file does not name. It holds 3 reactions and 1 gene.

1. S-Adenosyl-L-methionine:ethanolamine-phosphate N-methyltransferase, EC 2.1.1.103
   S-Adenosyl-L-methionine + Phosphoethanolamine <-> H+ + S-Adenosyl-homocysteine + N-Methylethanolamine phosphate  (cytosol)
   Genes: MAHDIM_05710

2. S-Adenosyl-L-methionine:phosphodimethylethanolamine N-methyltransferase, EC 2.1.1.103
   H+ + S-Adenosyl-homocysteine + Phosphocholine -> S-Adenosyl-L-methionine + Phosphodimethylethanolamine  (cytosol)
   Genes: MAHDIM_05710

3. S-Adenosyl-L-methionine:methylethanolamine phosphate N-methyltransferase, EC 2.1.1.103
   S-Adenosyl-L-methionine + N-Methylethanolamine phosphate -> H+ + S-Adenosyl-homocysteine + Phosphodimethylethanolamine  (cytosol)
   Genes: MAHDIM_05710